Cardiolipin Biosynthesis CL(i-13:0/18:2(9Z,11Z)/i-18:0/a-15:0)[rac] (PW359816)

Organism: Homo sapiens
Category: Metabolic

Reactions among these elements:
1. Dihydroxyacetone phosphate + NADH => Glycerol 3-phosphate + NAD; enzyme: Glycerol-3-phosphate dehydrogenase [NAD(+)], cytoplasmic (GPD1)
2. Isotridecanoyl-CoA + Glycerol 3-phosphate => Coenzyme A + LysoPA(i-13:0/0:0); enzyme: Glycerol-3-phosphate acyltransferase (GPAM)
3. LysoPA(i-13:0/0:0) + (9Z,11Z)-Octadecadienoyl-CoA => PA(i-13:0/18:2(9Z,11Z)) + Coenzyme A; enzyme: 1-Acyl-sn-glycerol-3-phosphate acyltransferase epsilon (AGPAT5)
4. Cytidine triphosphate + PA(i-13:0/18:2(9Z,11Z)) => Pyrophosphate + CDP-DG(i-13:0/18:2(9Z,11Z)); enzyme: Phosphatidate cytidylyltransferase 2 (CDS2)
5. CDP-DG(i-13:0/18:2(9Z,11Z)) + Glycerol 3-phosphate => PGP(i-13:0/18:2(9Z,11Z)) + Cytidine monophosphate; enzyme: CDP-diacylglycerol--glycerol-3-phosphate 3-phosphatidyltransferase, mitochondrial (PGS1)

Proteins:
Glycerol-3-phosphate dehydrogenase [NAD(+)], cytoplasmic (GPD1, P21695); 1-Acyl-sn-glycerol-3-phosphate acyltransferase epsilon (AGPAT5, Q9NUQ2); Phosphatidate cytidylyltransferase 2 (CDS2, O95674); CDP-diacylglycerol--glycerol-3-phosphate 3-phosphatidyltransferase, mitochondrial (PGS1, Q32NB8); Phosphatidylglycerophosphatase and protein-tyrosine phosphatase 1 (PTPMT1, Q8WUK0); Cardiolipin synthase (CRLS1, Q9UJA2); Glycerol-3-phosphate acyltransferase

Genes in the diagram:
GPAM

Metabolites:
(9Z,11Z)-Octadecadienoyl-CoA; CDP-DG(i-13:0/18:2(9Z,11Z)); CDP-DG(i-18:0/a-15:0); Coenzyme A; Cytidine monophosphate; Cytidine triphosphate; Dihydroxyacetone phosphate; Glycerol 3-phosphate; Hydrogen Ion; Isotridecanoyl-CoA; LysoPA(i-13:0/0:0); NAD; NADH; PA(i-13:0/18:2(9Z,11Z)); PG(16:0/16:0); PGP(i-13:0/18:2(9Z,11Z)); Phosphate; Pyrophosphate; Water

Description:
Cardiolipin (CL) is an important component of the inner mitochondrial membrane where it constitutes about 20% of the total lipid composition. It is essential for the optimal function of numerous enzymes that are involved in mitochondrial energy metabolism (Wikipedia). Cardiolipin biosynthesis occurs mainly in the mitochondria, but there also exists an alternative synthesis route for CDP-diacylglycerol that takes place in the endoplasmic reticulum. This second route may supplement this pathway. All membrane-localized enzymes are coloured dark green in the image. First, dihydroxyacetone phosphate (or glycerone phosphate) from glycolysis is used by the cytosolic enzyme glycerol-3-phosphate dehydrogenase [NAD(+)] to synthesize sn-glycerol 3-phosphate. Second, the mitochondrial outer membrane enzyme glycerol-3-phosphate acyltransferase esterifies an acyl-group to the sn-1 position of sn-glycerol 3-phosphate to form 1-acyl-sn-glycerol 3-phosphate (lysophosphatidic acid or LPA). Third, the enzyme 1-acyl-sn-glycerol-3-phosphate acyltransferase converts LPA into phosphatidic acid (PA or 1,2-diacyl-sn-glycerol 3-phosphate) by esterifying an acyl-group to the sn-2 position of the glycerol backbone. PA is then transferred to the inner mitochondrial membrane to continue cardiolipin synthesis. Fourth, magnesium-dependent phosphatidate cytidylyltransferase catalyzes the conversion of PA into CDP-diacylglycerol. Fifth, CDP-diacylglycerol--glycerol-3-phosphate 3-phosphatidyltransferase synthesizes phosphatidylglycerophosphate (PGP). Sixth, phosphatidylglycerophosphatase and protein-tyrosine phosphatase dephosphorylates PGP to form phosphatidylglycerol (PG). Last, cardiolipin synthase catalyzes the synthesis of cardiolipin by transferring a phosphatidyl group from a second CDP-diacylglycerol to PG. It requires a divalent metal cation cofactor.

References:
PMID 16678169, PMID 21173190, PMID 22409430, PMID 16460752